Geraniol degradation in Escherichia coli DEC7C
Subsystem of AGORA2 Escherichia coli DEC7C, a genome-scale metabolic model of Escherichia coli DEC7C, version 2.01. It holds 4 reactions and 9 genes.

reaction | equation | compartment | EC | gene rule | PMID
geranyl-diphosphate diphosphate-lyase [(3R)-linalool-forming] | Geranyl diphosphate + H2O ⇌ (3R)-Linalool + Diphosphate | cytosol | - | ECDEC7C_RS19095 or WP_000424181.1 | -
geranial:NAD+ oxidoreductase | H2O + NAD+ + trans-Citral ⇌ Geranic acid + 2 H+ + NADH | cytosol | - | WP_001289162.1 or WP_000799956.1 or ECDEC7C_RS05970 | -
3-hydroxy-5-methylhex-4-enoyl-CoA:NAD+ oxidoreductase | 3-Hydroxy-5-methylhex-4-enoyl-CoA + NAD+ ⇌ 5-Methyl-3-oxo-4-hexenoyl-CoA + H+ + NADH | cytosol | - | ECDEC7C_RS03595 or ECDEC7C_RS11465 | -
3-hydroxy-3-(4-methylpent-3-en-1-yl)glutaryl-CoA acetate-lyase | 3-Hydroxy-3-(4-methylpent-3-en-1-yl)glutaryl-CoA ⇌ 7-Methyl-3-oxo-6-octenoyl-CoA + Acetate | cytosol | - | WP_000224714.1 or ECDEC7C_RS07010 | -

Genes: ECDEC7C_RS19095, WP_000424181.1, WP_001289162.1, WP_000799956.1, ECDEC7C_RS05970, ECDEC7C_RS03595, ECDEC7C_RS11465, WP_000224714.1, ECDEC7C_RS07010